Path2Models BMID000000140556: Biotin metabolism
Organism: Thermus thermophilus (strain HB27 / ATCC BAA-163 / DSM 7039)
14 reactions and 10 genes.
The model assigns no subsystems; reactions are grouped by the KEGG pathway of their KEGG reaction, so a group may be only a fragment of its pathway. Arrows are two-way because the pipeline did not curate directions.

1. Biotinyl-5'-AMP:apo-[carboxylase] ligase (AMP-forming), EC 6.3.4.10, 6.3.4.11, 6.3.4.15, 6.3.4.9
   H(+) + AMP + Holo-[carboxylase] <=> biotinyl-5'-AMP + Apo-[carboxylase]  (intracellular)
   Genes: TTC1761

2. biotin:CoA ligase (AMP-forming), EC 6.2.1.11, 6.3.4.10, 6.3.4.11, 6.3.4.15, 6.3.4.9
   H(+) + ATP + biotin <=> diphosphate(3-) + biotinyl-5'-AMP  (intracellular)
   Genes: TTC1761

3. 6-Carboxyhyxanoate:CoA ligase (AMP-forming), EC 6.2.1.14
   diphosphate(3-) + AMP + pimeloyl-CoA(5-) <=> CoA + pimelate(2-) + ATP  (intracellular)
   Genes: TTC1711 or MetaCyc_GCAT_1744_MONOMER

4. dethiobiotin:sulfur sulfurtransferase, EC 2.8.1.6
   2 H(+) + dethiobiotin(1-) + 2 S-adenosyl-L-methionine + 2 e(-) + a sulfur acceptor <=> biotin + 2 5'-deoxyadenosine + 2 L-methionine zwitterion  (intracellular)
   Genes: TTC0242

5. 3-hydroxyglutaryl-[acp]-methyl-ester:NADP+ oxidoreductase, EC 1.1.1.100
   H(+) + NADPH + 3-Ketoglutaryl-[acp] methyl ester <=> NADP(+) + 3-Hydroxyglutaryl-[acp] methyl ester  (intracellular)
   Genes: TTC0047 or TTC0394

6. 3-hydroxyglutaryl-[acp]-methyl-ester hydro-lyase, EC 4.2.1.59
   H2O + Enoylglutaryl-[acp] methyl ester <=> 3-Hydroxyglutaryl-[acp] methyl ester  (intracellular)
   Genes: TTC1463

7. glutaryl-[acp]-methyl-ester:NADP+ oxidoreductase, EC 1.3.1.10
   H(+) + NADPH + Enoylglutaryl-[acp] methyl ester <=> NADP(+) + Glutaryl-[acp] methyl ester  (intracellular)
   Genes: TTC1678

8. glutaryl-[acp]-methyl-ester:malonyl-[acyl-carrier protein] C-acyltransferase (decarboxylating), EC 2.3.1.179, 2.3.1.41
   CO(2) + holo-[acyl-carrier protein] + 3-Ketopimeloyl-[acp] methyl ester <=> carboxyacetyl-[acyl-carrier protein] + Glutaryl-[acp] methyl ester  (intracellular)
   Genes: TTC0045

9. malonyl-[acyl-carrier protein]-methyl-ester:malonyl-[acyl-carrier protein] C-acyltransferase, EC 2.3.1.179, 2.3.1.41
   CO(2) + holo-[acyl-carrier protein] + 3-Ketoglutaryl-[acp] methyl ester <=> carboxyacetyl-[acyl-carrier protein] + Malonyl-[acp] methyl ester  (intracellular)
   Genes: TTC0045

10. 3-hydroxypimeloyl-[acp]-methyl-ester:NADP+ oxidoreductase, EC 1.1.1.100
   H(+) + NADPH + 3-Ketopimeloyl-[acp] methyl ester <=> NADP(+) + 3-Hydroxypimeloyl-[acp] methyl ester  (intracellular)
   Genes: TTC0047 or TTC0394

11. 3-hydroxypimeloyl-[acp]-methyl-ester hydro-lyase, EC 4.2.1.59
   H2O + Enoylpimeloyl-[acp] methyl ester <=> 3-Hydroxypimeloyl-[acp] methyl ester  (intracellular)
   Genes: TTC1463

12. pimelyl-[acyl-carrier protein]-methyl-ester:NADP+ oxidoreductase, EC 1.3.1.10
   H(+) + NADPH + Enoylpimeloyl-[acp] methyl ester <=> Pimelyl-[acyl-carrier protein] methyl ester + NADP(+)  (intracellular)
   Genes: TTC1678

13. S-Adenosyl-L-methionine:8-amino-7-oxononanoate aminotransferase, EC 2.6.1.62
   8-amino-7-oxononanoic acid zwitterion + S-adenosyl-L-methionine <=> 7,8-diaminononanoate cation + S-adenosyl-4-methylthio-2-oxobutanoate  (intracellular)
   Genes: MetaCyc_GCAT_565_MONOMER

14. 7,8-Diaminononanoate:carbon-dioxide cyclo-ligase, EC 6.3.3.3
   3 H(+) + dethiobiotin(1-) + ADP + phosphate <=> 7,8-diaminononanoate cation + CO(2) + ATP  (intracellular)